CoA synthesis in Escherichia coli O104 H4 str ON2010
Subsystem of AGORA2 Escherichia coli O104 H4 str ON2010, a genome-scale metabolic model of Escherichia coli O104 H4 str ON2010, version 2.01. It holds 13 reactions and 11 genes.

1. ATP:Pantothenate 4-Phosphotransferase (r0578), EC 2.7.1.33
   ATP + pantetheine <=> ADP + proton + Pantetheine 4-phosphate  (cytosol)
   Genes: 1136217.3.4440_7.peg

2. Phosphopantetheine Adenylyltransferase (Ec 2.7.7.3) (PTPAT)
   ATP + proton + Pantetheine 4-phosphate => Dephospho-CoA + Diphosphate  (cytosol)
   Genes: 1136217.3.4092_15.peg

3. Dephospho Coenzyme A Kinase (DPCOAK), EC 2.7.1.24
   ATP + Dephospho-CoA => ADP + Coenzyme A + proton  (cytosol)
   Genes: 1136217.3.105_12.peg

4. 2 dehydropantoate formaldehyde lyase 3 methyl 2 oxobutanoate forming (2DHPL)
   2-Dehydropantoate <=> 3-methyl-2-oxobutanoate + formaldehyde  (cytosol)
   Genes: O77_RS0122635

5. 3-methyl-2-oxobutanoate hydroxymethyltransferase (MOHMT), EC 2.1.2.11
   3-methyl-2-oxobutanoate + Water + 5,10-Methylenetetrahydrofolate => 2-Dehydropantoate + 5,6,7,8-Tetrahydrofolate  (cytosol)
   Genes: 1136217.3.136.peg

6. 2-dehydropantoate 2-reductase (DPR), EC 1.1.1.169
   2-Dehydropantoate + proton + Nicotinamide adenine dinucleotide phosphate - reduced => Nicotinamide adenine dinucleotide phosphate + (R)-Pantoate  (cytosol)
   Genes: 1136217.3.436.peg

7. pantothenate synthase (PANTS), EC 6.3.2.1
   beta-alanine + ATP + (R)-Pantoate => AMP + proton + (R)-Pantothenate + Diphosphate  (cytosol)
   Genes: 1136217.3.135.peg

8. Pantothenate Kinase (PNTK), EC 2.7.1.33
   ATP + (R)-Pantothenate => D-4-Phosphopantothenate + ADP + proton  (cytosol)
   Genes: 1136217.3.4440_7.peg

9. Phosphopantothenate-Cysteine Ligase (PPNCL3), EC 6.3.2.-, 6.3.2.5
   D-4-Phosphopantothenate + ATP + L-cysteine => N-((R)-4-Phosphopantothenoyl)-L-cysteine + AMP + proton + Diphosphate  (cytosol)
   Genes: O77_RS0120735

10. Phosphopantothenoylcysteine Decarboxylase (PPCDC), EC 4.1.1.36
   N-((R)-4-Phosphopantothenoyl)-L-cysteine + proton => Carbon dioxide + Pantetheine 4-phosphate  (cytosol)
   Genes: 1136217.3.4097.peg

11. (R)-4-Phosphopantothenate:L-Cysteine Ligase Ec:6.3.2.5 (r0671)
   D-4-Phosphopantothenate + CTP + L-cysteine => N-((R)-4-Phosphopantothenoyl)-L-cysteine + CMP + proton + Diphosphate  (cytosol)
   Genes: 1136217.3.4097.peg

12. acyl-carrier protein synthase (ACPS1), EC 2.7.8.7
   apoprotein + Coenzyme A => acyl carrier protein + proton + adenosine 3,5-bismonophosphate(4-)  (cytosol)
   Genes: O77_RS0114620

13. [acyl-carrier-protein] phosphodiesterase (ACPpds), EC 3.1.4.14
   acyl carrier protein + Water => apoprotein + proton + Pantetheine 4-phosphate  (cytosol)
   Genes: O77_RS0102550